iJO1366b (sDiegoMart/coralme): Lipopolysaccharide Biosynthesis / Recycling
Organism: Escherichia coli str. K-12 substr. MG1655
65 reactions and 50 genes.

1. enterobacterial common antigen transferase (flippase, cytoplasm to periplasm) (ECAtpp)
   Undecaprenyl-diphospho N-acetylglucosamine-N-acetylmannosaminuronate-N-acetamido-4,6-dideoxy-D-galactose [cytosol] => Undecaprenyl-diphospho N-acetylglucosamine-N-acetylmannosaminuronate-N-acetamido-4,6-dideoxy-D-galactose [periplasm]
   Genes: wzxE

2. enterobacterial common antigen polymerase (periplasm) (ECAP1pp)
   2 Undecaprenyl-diphospho N-acetylglucosamine-N-acetylmannosaminuronate-N-acetamido-4,6-dideoxy-D-galactose => (enterobacterial common antigen)x2 undecaprenyl-diphosphate + Undecaprenyl diphosphate + H+  (periplasm)
   Genes: wzzE and wzyE

3. enterobacterial common antigen polymerase (periplasm) (ECAP2pp)
   (enterobacterial common antigen)x2 undecaprenyl-diphosphate + Undecaprenyl-diphospho N-acetylglucosamine-N-acetylmannosaminuronate-N-acetamido-4,6-dideoxy-D-galactose => (enterobacterial common antigen)x3 undecaprenyl-diphosphate + Undecaprenyl diphosphate + H+  (periplasm)
   Genes: wzzE and wzyE

4. enterobacterial common antigen polymerase (periplasm) (ECAP3pp)
   Undecaprenyl-diphospho N-acetylglucosamine-N-acetylmannosaminuronate-N-acetamido-4,6-dideoxy-D-galactose + (enterobacterial common antigen)x3 undecaprenyl-diphosphate => (enterobacterial common antigen)x4 undecaprenyl-diphosphate + Undecaprenyl diphosphate + H+  (periplasm)
   Genes: wzzE and wzyE

5. enterobacterial common antigen (x4) O-antigen ligase (periplasm) (ECA4OALpp)
   core oligosaccharide lipid A + (enterobacterial common antigen)x4 undecaprenyl-diphosphate => Undecaprenyl diphosphate + (enterobacterial common antigen)x4 core oligosaccharide lipid A + H+  (periplasm)
   Genes: waaL

6. enterobacterial common antigen (x4) core oligosaccharide lipid A transport via ABC system (periplasm to extracellular) (ECA4COLIPAabctex)
   H2O [cytosol] + ATP [cytosol] + (enterobacterial common antigen)x4 core oligosaccharide lipid A [periplasm] => (enterobacterial common antigen)x4 core oligosaccharide lipid A [extracellular space] + H+ [cytosol] + ADP [cytosol] + Phosphate [cytosol]
   Genes: lptF and lptG and lptB and lptC and lptA

7. Lipid A core kinase (periplasm) (COLIPAKpp)
   core oligosaccharide lipid A + Undecaprenyl diphosphate => Undecaprenyl phosphate + core oligosaccharide lipid A diphosphate  (periplasm)
   Genes: lpxT

8. core oligosaccharide lipid A diphosphate transport via ABC system (periplasm to extracellular) (COLIPAPabctex)
   H2O [cytosol] + ATP [cytosol] + core oligosaccharide lipid A diphosphate [periplasm] => core oligosaccharide lipid A diphosphate [extracellular space] + ADP [cytosol] + H+ [cytosol] + Phosphate [cytosol]
   Genes: lptF and lptG and lptB and lptC and lptA

9. undecaprenyl phosphate transport (cytoplasm to periplasm) (UDCPPtppi)
   Undecaprenyl phosphate [periplasm] => Undecaprenyl phosphate [cytosol]

10. undecaprenyl phosphate-L-Ara4FN transferase (UPLA4FNT)
   uridine 5''-diphospho-{beta}-4-deoxy-4-formamido-L-arabinose + Undecaprenyl phosphate => UDP + undecaprenyl phosphate-4-amino-4-formyl-L-arabinose  (cytosol)
   Genes: arnC

11. undecaprenyl phosphate-L-Ara4FN formylase (UPLA4FNF)
   H2O + undecaprenyl phosphate-4-amino-4-formyl-L-arabinose => Formate + undecaprenyl phosphate-4-amino-4-deoxy-L-arabinose  (cytosol)
   Genes: arnD

12. transport (cytoplasm to periplasm) (ULA4Ntppi)
   undecaprenyl phosphate-4-amino-4-deoxy-L-arabinose [cytosol] => undecaprenyl phosphate-4-amino-4-deoxy-L-arabinose [periplasm]
   Genes: arnF and arnE

13. 4-amino-4-deoxy-L-arabinotransferase (LPS lipid A modification, periplasmic face of membrane)) (LA4NTpp)
   core oligosaccharide lipid A + undecaprenyl phosphate-4-amino-4-deoxy-L-arabinose => Undecaprenyl phosphate + 4-Amino-4-deoxy-L-arabinose modified core oligosaccharide lipid A  (periplasm)
   Genes: arnT

14. arabinose modified core oligosaccharide lipid A transport via ABC system (periplasm to extracellular) (ACOLIPAabctex)
   H2O [cytosol] + 4-Amino-4-deoxy-L-arabinose modified core oligosaccharide lipid A [periplasm] + ATP [cytosol] => ADP [cytosol] + H+ [cytosol] + 4-Amino-4-deoxy-L-arabinose modified core oligosaccharide lipid A [extracellular space] + Phosphate [cytosol]
   Genes: lptF and lptG and lptB and lptC and lptA

15. KDO(2)-lipid IV A transport via ABC system (periplasm to extracellular) (K2L4Aabctex)
   H2O [cytosol] + ATP [cytosol] + KDO(2)-lipid IV(A) [periplasm] => H+ [cytosol] + ADP [cytosol] + Phosphate [cytosol] + KDO(2)-lipid IV(A) [extracellular space]
   Genes: lptF and lptG and lptB and lptC and lptA

16. 3-deoxy -D-manno-octulosonic -acid 8-phosphate synthase (KDOPS), EC 2.5.1.55
   Phosphoenolpyruvate + D-Arabinose 5-phosphate + H2O => Phosphate + 3-Deoxy-D-manno-octulosonate 8-phosphate  (cytosol)
   Genes: kdsA

17. 3-deoxy-manno-octulosonate-8-phosphatase (KDOPP), EC 3.1.3.45
   3-Deoxy-D-manno-octulosonate 8-phosphate + H2O => 3-Deoxy-D-manno-2-octulosonate + Phosphate  (cytosol)
   Genes: kdsC

18. 3-deoxy-manno-octulosonate cytidylyltransferase (KDOCT2), EC 2.7.7.38
   CTP + 3-Deoxy-D-manno-2-octulosonate => CMP-3-deoxy-D-manno-octulosonate + Diphosphate  (cytosol)
   Genes: kdsB

19. 3-deoxy-D-manno-octulosonic acid transferase (MOAT), EC 2.4.99.12
   2,3,2'3'-Tetrakis(beta-hydroxymyristoyl)-D-glucosaminyl-1,6-beta-D-glucosamine 1,4'-bisphosphate + CMP-3-deoxy-D-manno-octulosonate => KDO-lipid IV(A) + H+ + CMP  (cytosol)
   Genes: waaA

20. 3-deoxy-D-manno-octulosonic acid transferase (MOAT2), EC 2.4.99.13
   CMP-3-deoxy-D-manno-octulosonate + KDO-lipid IV(A) => KDO(2)-lipid IV(A) + H+ + CMP  (cytosol)
   Genes: waaA

21. 3-deoxy-D-manno-octulosonic acid transferase III (LPS core biosynthesis) (MOAT3C)
   phospho-heptosyl-phospho-heptosyl-heptosyl-kdo2-lipidA + CMP-3-deoxy-D-manno-octulosonate => kdo-phospho-heptosyl-phospho-heptosyl-heptosyl-kdo2-lipidA + H+ + CMP  (cytosol)
   Genes: waaZ

22. rhamnosyltransferase I (LPS core biosynthesis) (RHAT1)
   dTDP-L-rhamnose + kdo-phospho-heptosyl-phospho-heptosyl-heptosyl-kdo2-lipidA => inner core oligosaccharide lipid A (E coli) + dTDP + H+  (cytosol)
   Genes: waaS

23. glucosyltransferase I (LPS core synthesis) (GLCTR1)
   inner core oligosaccharide lipid A (E coli) + UDPglucose => UDP + H+ + glucosyl-inner core oligosaccharide lipid A  (cytosol)
   Genes: waaG

24. galactosyltransferase I (LPS core synthesis) (GALT1)
   UDPglucose + glucosyl-inner core oligosaccharide lipid A => UDP + galactosyl-glucosyl-inner core oligosaccharide lipid A + H+  (cytosol)
   Genes: waaB

25. glucosyltransferase II (LPS core synthesis) (GLCTR2)
   galactosyl-glucosyl-inner core oligosaccharide lipid A + UDPglucose => glucosyl-galactosyl-glucosyl-inner core oligosaccharide lipid A + UDP + H+  (cytosol)
   Genes: waaO

26. glucosyltransferase III (LPS core synthesis) (GLCTR3)
   glucosyl-galactosyl-glucosyl-inner core oligosaccharide lipid A + UDPglucose => UDP + glucosyl-glucosyl-galactosyl-glucosyl-inner core oligosaccharide lipid A + H+  (cytosol)
   Genes: waaJ

27. heptosyltransferase IV (LPS core synthesis) (HEPT4), EC 2.4.1.56
   ADP-L-glycero-D-manno-heptose + glucosyl-glucosyl-galactosyl-glucosyl-inner core oligosaccharide lipid A => core oligosaccharide lipid A + H+ + ADP  (cytosol)
   Genes: waaU

28. core oligosaccharide lipid A transport via ABC system (periplasm) (COLIPAabcpp)
   H2O [cytosol] + ATP [cytosol] + core oligosaccharide lipid A [cytosol] => core oligosaccharide lipid A [periplasm] + H+ [cytosol] + ADP [cytosol] + Phosphate [cytosol]
   Genes: msbA

29. core oligosaccharide lipid A transport via ABC system (periplasm to extracellular) (COLIPAabctex)
   H2O [cytosol] + ATP [cytosol] + core oligosaccharide lipid A [periplasm] => H+ [cytosol] + ADP [cytosol] + Phosphate [cytosol] + core oligosaccharide lipid A [extracellular space]
   Genes: lptF and lptG and lptB and lptC and lptA

30. core oligosaccharide lipid A:hexadecanoate transferase (n-C16:0) (extracellular membrane) (LIPAHT2ex)
   Hexadecanoate (n-C16:0) + H+ + core oligosaccharide lipid A => H2O + hepta-acylated core oligosaccharide lipid A (E. coli)  (extracellular space)
   Genes: pagP

31. O16 anitgen (x4) ligase (periplasm) (O16A4Lpp)
   core oligosaccharide lipid A + (O16 antigen)x4 undecaprenyl diphosphate => (O16 antigen)x4 core oligosaccharide lipid A + Undecaprenyl diphosphate + H+  (periplasm)
   Genes: waaL

32. O16 antigen (x4) core oligosaccharide lipid A transport via ABC system (periplasm to extracellular) (O16A4COLIPAabctex)
   H2O [cytosol] + ATP [cytosol] + (O16 antigen)x4 core oligosaccharide lipid A [periplasm] => (O16 antigen)x4 core oligosaccharide lipid A [extracellular space] + H+ [cytosol] + ADP [cytosol] + Phosphate [cytosol]
   Genes: lptF and lptG and lptB and lptC and lptA

33. lipid (cold) A transport via ABC system (periplasm) (LIPACabcpp)
   H2O [cytosol] + cold adapted KDO(2)-lipid (A) [cytosol] + ATP [cytosol] => H+ [cytosol] + ADP [cytosol] + cold adapted KDO(2)-lipid (A) [periplasm] + Phosphate [cytosol]
   Genes: msbA

34. cold lipid A transport via ABC system (periplasm to extracellular) (CLIPAabctex)
   ATP [cytosol] + H2O [cytosol] + cold adapted KDO(2)-lipid (A) [periplasm] => cold adapted KDO(2)-lipid (A) [extracellular space] + H+ [cytosol] + ADP [cytosol] + Phosphate [cytosol]
   Genes: lptF and lptG and lptB and lptC and lptA

35. lipid A transport via ABC system (periplasm) (LIPAabcpp)
   H2O [cytosol] + ATP [cytosol] + KDO(2)-lipid (A) [cytosol] => KDO(2)-lipid (A) [periplasm] + H+ [cytosol] + ADP [cytosol] + Phosphate [cytosol]
   Genes: msbA

36. lipid A transport via ABC system (periplasm to extracellular) (LIPAabctex)
   H2O [cytosol] + ATP [cytosol] + KDO(2)-lipid (A) [periplasm] => H+ [cytosol] + ADP [cytosol] + KDO(2)-lipid (A) [extracellular space] + Phosphate [cytosol]
   Genes: lptF and lptG and lptB and lptC and lptA

37. Lipid A:hexadecanoate transferase (n-C16:0) (extracellular membrane) (LIPAHTex)
   Hexadecanoate (n-C16:0) + H+ + KDO(2)-lipid (A) => H2O + hepta-acylated KDO(2)-lipid (A)  (extracellular space)
   Genes: pagP

38. phosphoethanolamine transferase (c-C16:1) (PETNT161pp)
   phosphatidylethanolamine (dihexadec-9enoyl, n-C16:1) + KDO(2)-lipid (A) => phosphoethanolamine KDO(2)-lipid (A) + 1,2-Diacyl-sn-glycerol (dihexadec-9-enoyl, n-C16:1)  (periplasm)
   Genes: eptB

39. phosphoethanolamine lipid A transport via ABC system (periplasm to extracellular) (ENLIPAabctex)
   H2O [cytosol] + ATP [cytosol] + phosphoethanolamine KDO(2)-lipid (A) [periplasm] => phosphoethanolamine KDO(2)-lipid (A) [extracellular space] + H+ [cytosol] + ADP [cytosol] + Phosphate [cytosol]
   Genes: lptF and lptG and lptB and lptC and lptA

40. phosphoethanolamine transferase (c-C16:1) (PETNT181pp)
   phosphatidylethanolamine (dioctadec-11-enoyl, n-C18:1) + KDO(2)-lipid (A) => phosphoethanolamine KDO(2)-lipid (A) + 1,2-Diacyl-sn-glycerol (dioctadec-11-enoyl, n-C18:1)  (periplasm)
   Genes: eptB

41. rhamanosyl-N-acetylglucosamyl-undecaprenyl diphosphate O-acetyltransferase (LPS O16 antigen biosynthesis) (O16AT)
   rhamanosyl-N-acetylglucosamyl-undecaprenyl diphosphate + Acetyl-CoA => CoA + O-acetyl-rhamanosyl-N-acetylglucosamyl-undecaprenyl diphosphate  (cytosol)
   Genes: wbbJ

42. glucosyltransferase I (LPS O16 antigen biosynthesis) (O16GLCT1)
   UDPglucose + O-acetyl-rhamanosyl-N-acetylglucosamyl-undecaprenyl diphosphate => glucosyl-O-acetyl-rhamanosyl-N-acetylglucosamyl-undecaprenyl diphosphate + UDP + H+  (cytosol)
   Genes: wbbK

43. galactofuranosyltransferase (LPS O16 antigen biosynthesis) (O16GALFT)
   glucosyl-O-acetyl-rhamanosyl-N-acetylglucosamyl-undecaprenyl diphosphate + UDP-D-galacto-1,4-furanose => galactofuranosyl-glucosyl-O-acetyl-rhamanosyl-N-acetylglucosamyl-undecaprenyl diphosphate + UDP + H+  (cytosol)
   Genes: wbbI

44. glucosyltransferase II (LPS O16 antigen biosynthesis) (O16GLCT2)
   galactofuranosyl-glucosyl-O-acetyl-rhamanosyl-N-acetylglucosamyl-undecaprenyl diphosphate + UDPglucose => UDP + H+ + O16 antigen undecaprenyl diphosphate  (cytosol)

45. O16 antigen (flippase, cytoplasm to periplasm) (O16AUNDtpp)
   O16 antigen undecaprenyl diphosphate [cytosol] => O16 antigen undecaprenyl diphosphate [periplasm]
   Genes: rfbX

46. O16 antigen polymerase (periplasm) (O16AP1pp)
   2 O16 antigen undecaprenyl diphosphate => Undecaprenyl diphosphate + (O16 antigen)x2 undecaprenyl diphosphate + H+  (periplasm)
   Genes: wzzB and wbbH

47. O16 antigen polymerase (periplasm) (O16AP2pp)
   O16 antigen undecaprenyl diphosphate + (O16 antigen)x2 undecaprenyl diphosphate => (O16 antigen)x3 undecaprenyl diphosphate + Undecaprenyl diphosphate + H+  (periplasm)
   Genes: wzzB and wbbH

48. O16 antigen polymerase (periplasm) (O16AP3pp)
   (O16 antigen)x3 undecaprenyl diphosphate + O16 antigen undecaprenyl diphosphate => Undecaprenyl diphosphate + H+ + (O16 antigen)x4 undecaprenyl diphosphate  (periplasm)
   Genes: wzzB and wbbH

49. sedoheptulose 7-phosphate isomerase (S7PI), EC 5.3.1.28
   Sedoheptulose 7-phosphate => D-Glycero-D-manno-heptose 7-phosphate  (cytosol)
   Genes: gmhA

50. D-glycero-D-manno-heptose 7-phosphate kinase (GMHEPK)
   ATP + D-Glycero-D-manno-heptose 7-phosphate => ADP + D-Glycero-D-manno-heptose 1,7-bisphosphate + H+  (cytosol)
   Genes: hldE

51. D-glycero-D-manno-heptose 1,7-bisphosphate phosphatase (GMHEPPA)
   H2O + D-Glycero-D-manno-heptose 1,7-bisphosphate => D-Glycero-D-manno-heptose 1-phosphate + Phosphate  (cytosol)
   Genes: gmhB

52. D-glycero-D-manno-hepose 1-phosphate adenyltransferase (GMHEPAT), EC 2.7.7.70
   D-Glycero-D-manno-heptose 1-phosphate + H+ + ATP => Diphosphate + ADP-D-glycero-D-manno-heptose  (cytosol)
   Genes: hldE

53. ADP-D-glycero-D-manno-heptose epimerase (AGMHE), EC 5.1.3.20
   ADP-D-glycero-D-manno-heptose => ADP-L-glycero-D-manno-heptose  (cytosol)
   Genes: rfaD

54. heptosyltransferase I (LPS core synthesis) (HEPT1), EC 2.4
   ADP-L-glycero-D-manno-heptose + KDO(2)-lipid (A) => H+ + ADP + heptosyl-kdo2-lipidA  (cytosol)
   Genes: waaC

55. heptosyltransferase II (LPS core synthesis) (HEPT2), EC 2
   ADP-L-glycero-D-manno-heptose + heptosyl-kdo2-lipidA => heptosyl-heptosyl-kdo2-lipidA + H+ + ADP  (cytosol)
   Genes: waaF

56. LPS heptose kinase I (LPS core synthesis) (HEPK1)
   heptosyl-heptosyl-kdo2-lipidA + ATP => phospho-heptosyl-heptosyl-kdo2-lipidA + H+ + ADP  (cytosol)
   Genes: waaP

57. heptosyltransferase III (LPS core synthesis) (HEPT3)
   phospho-heptosyl-heptosyl-kdo2-lipidA + ADP-L-glycero-D-manno-heptose => heptosyl-phospho-heptosyl-heptosyl-kdo2-lipidA + H+ + ADP  (cytosol)
   Genes: waaQ

58. LPS heptose kinase II (LPS core synthesis) (HEPK2)
   heptosyl-phospho-heptosyl-heptosyl-kdo2-lipidA + ATP => phospho-heptosyl-phospho-heptosyl-heptosyl-kdo2-lipidA + H+ + ADP  (cytosol)
   Genes: waaY

59. UDP-glucuronate C-4'' decarboxylase (UDPGDC), EC 1.1.1.305
   NAD+ + UDP-D-glucuronate => UDP-4-keto-pyranose + CO2 + NADH  (cytosol)
   Genes: arnA

60. UDP-4''-ketopentose:UDP-4-amino-4-deoxy-L-arabinose aminotransferase (UDPKAAT), EC 2.6.1.87
   L-Glutamate + UDP-4-keto-pyranose <=> 2-Oxoglutarate + uridine 5''-diphospho-{beta}-4-deoxy-4-amino-L-arabinose  (cytosol)
   Genes: arnB

61. UDP-L-Ara4N formyltransferase (ULA4NFT), EC 2.1.2.13
   10-Formyltetrahydrofolate + uridine 5''-diphospho-{beta}-4-deoxy-4-amino-L-arabinose => uridine 5''-diphospho-{beta}-4-deoxy-4-formamido-L-arabinose + 5,6,7,8-Tetrahydrofolate + H+  (cytosol)
   Genes: arnA

62. UDP-3-O-acetylglucosamine deacetylase (UHGADA), EC 3.5.1.108
   UDP-3-O-(3-hydroxytetradecanoyl)-N-acetylglucosamine + H2O => UDP-3-O-(3-hydroxytetradecanoyl)-D-glucosamine + Acetate  (cytosol)
   Genes: lpxC

63. UDP-sugar hydrolase (USHD), EC 3.6.1.54
   UDP-2,3-bis(3-hydroxytetradecanoyl)glucosamine + H2O => 2 H+ + 2,3-Bis(3-hydroxytetradecanoyl)-beta-D-glucosaminyl 1-phosphate + UMP  (cytosol)
   Genes: lpxH

64. Lipid A disaccaride synthase (LPADSS), EC 2.4.1.182
   UDP-2,3-bis(3-hydroxytetradecanoyl)glucosamine + 2,3-Bis(3-hydroxytetradecanoyl)-beta-D-glucosaminyl 1-phosphate => UDP + H+ + Lipid A Disaccharide  (cytosol)
   Genes: lpxB

65. Tetraacyldisaccharide 4'kinase (TDSK), EC 2.7.1.130
   ATP + Lipid A Disaccharide => 2,3,2'3'-Tetrakis(beta-hydroxymyristoyl)-D-glucosaminyl-1,6-beta-D-glucosamine 1,4'-bisphosphate + H+ + ADP  (cytosol)
   Genes: lpxK